One subsystem of AGORA 1.03 Bacillus sonorensis L12, a genome-scale metabolic model of Bacillus sonorensis L12: 155 reactions and 37 genes (part 1 of 2).

1. 3-oxoacyl-[acyl-carrier-protein] synthase (n-C12:1), EC 2.3.1.41
   cis-dec-3-enoyl-[acyl-carrier protein] (n-C10:1) + proton + Malonyl-[acyl-carrier protein] → 3-oxo-cis-dodec-5-enoyl-[acyl-carrier protein] + acyl carrier protein + carbon dioxide  (cytosol)

2. acyl-[acyl-carrier-protein] synthetase  (n-C12:0), EC 6.2.1.
   acyl carrier protein + ATP + laurate → AMP + Dodecanoyl-ACP (n-C12:0ACP) + Diphosphate  (cytosol)

3. 3-oxoacyl-[acyl-carrier-protein] synthase (n-C14:0), EC 2.3.1.86
   Dodecanoyl-ACP (n-C12:0ACP) + proton + Malonyl-[acyl-carrier protein] → 3-Oxotetradecanoyl-[acyl-carrier protein] + acyl carrier protein + carbon dioxide  (cytosol)
   Genes: (g.31657.CDS.180 or g.31657.CDS.1402) and (g.31657.CDS.748 or g.31657.CDS.304)

4. 3-oxoacyl-[acyl-carrier-protein] reductase (n-C14:0), EC 1.1.1.100, 2.3.1.-, 2.3.1.85
   3-Oxotetradecanoyl-[acyl-carrier protein] + proton + Nicotinamide adenine dinucleotide phosphate - reduced ⇌ (R)-3-Hydroxytetradecanoyl-[acyl-carrier protein] + Nicotinamide adenine dinucleotide phosphate  (cytosol)
   Genes: (g.31657.CDS.2618 or g.31657.CDS.2451 or g.31657.CDS.4524 or g.31657.CDS.2549 or g.31657.CDS.3189 or g.31657.CDS.1629 or g.31657.CDS.3877 or g.31657.CDS.2525 or g.31657.CDS.3444) or g.31657.CDS.1636

5. 2-methylpropionyl-ACPmalonyl-[acyl-carrier-protein] C-acyltransferase (decarboxylating)
   2-methylpropionyl-ACP,isobutyryl-ACP + proton + Malonyl-[acyl-carrier protein] → 4-methyl-3-oxo-pentanoyl-ACP + acyl carrier protein + carbon dioxide  (cytosol)
   Genes: (g.31657.CDS.1402 or g.31657.CDS.180) and (g.31657.CDS.304 or g.31657.CDS.748)

6. 4-methyl-3-oxo-pentanoyl-ACPNADP+ oxidoreductase
   4-methyl-3-oxo-pentanoyl-ACP + proton + Nicotinamide adenine dinucleotide phosphate - reduced ⇌ 4-methyl-3-hydroxy-pentanoyl-ACP + Nicotinamide adenine dinucleotide phosphate  (cytosol)
   Genes: g.31657.CDS.4524 or g.31657.CDS.2451 or g.31657.CDS.2618 or g.31657.CDS.3444 or g.31657.CDS.2525 or g.31657.CDS.3877 or g.31657.CDS.1629 or g.31657.CDS.3189 or g.31657.CDS.2549

7. 3-methylbutanoyl-ACPmalonyl-[acyl-carrier-protein] C-acyltransferase (decarboxylating)
   3-methylbutanoyl-ACP,isovaleryl-ACP + proton + Malonyl-[acyl-carrier protein] → 5-methyl-3-oxo-hexanoyl-ACP + acyl carrier protein + carbon dioxide  (cytosol)
   Genes: (g.31657.CDS.304 or g.31657.CDS.748) and (g.31657.CDS.1402 or g.31657.CDS.180)

8. 5-methyl-3-oxo-hexanoyl-ACPNADP+ oxidoreductase
   5-methyl-3-oxo-hexanoyl-ACP + proton + Nicotinamide adenine dinucleotide phosphate - reduced ⇌ 5-methyl-3-hydroxy-hexanoyl-ACP + Nicotinamide adenine dinucleotide phosphate  (cytosol)
   Genes: g.31657.CDS.2618 or g.31657.CDS.2451 or g.31657.CDS.4524 or g.31657.CDS.3189 or g.31657.CDS.2549 or g.31657.CDS.2525 or g.31657.CDS.3877 or g.31657.CDS.1629 or g.31657.CDS.3444

9. 5-methyl-3-hydroxy-hexanoyl-ACP hydro-lyase
   5-methyl-3-hydroxy-hexanoyl-ACP → 5-methyl-trans-hex-2-enoyl-ACP + Water  (cytosol)
   Genes: unknown gene

10. 5mthex2eACP[c][e]:nad[c]P+ oxidoreductase (A-specific)
   5-methyl-trans-hex-2-enoyl-ACP + proton + Nicotinamide adenine dinucleotide phosphate - reduced → 5-methyl-hexanoyl-ACP + Nicotinamide adenine dinucleotide phosphate  (cytosol)
   Genes: g.31657.CDS.4766

11. 5-methyl-hexanoyl-ACPmalonyl-[acyl-carrier-protein] C-acyltransferase (decarboxylating)
   5-methyl-hexanoyl-ACP + proton + Malonyl-[acyl-carrier protein] → 7-methyl-3-oxo-octanoyl-ACP + acyl carrier protein + carbon dioxide  (cytosol)
   Genes: (g.31657.CDS.304 or g.31657.CDS.748) and (g.31657.CDS.180 or g.31657.CDS.1402)

12. 7-methyl-3-oxo-octanoyl-ACPNADP+ oxidoreductase
   7-methyl-3-oxo-octanoyl-ACP + proton + Nicotinamide adenine dinucleotide phosphate - reduced ⇌ 7-methyl-3-hydroxy-octanoyl-ACP + Nicotinamide adenine dinucleotide phosphate  (cytosol)
   Genes: g.31657.CDS.3444 or g.31657.CDS.2549 or g.31657.CDS.3189 or g.31657.CDS.1629 or g.31657.CDS.2525 or g.31657.CDS.3877 or g.31657.CDS.2451 or g.31657.CDS.4524 or g.31657.CDS.2618

13. 7-methyl-3-hydroxy-octanoyl-ACP hydro-lyase
   7-methyl-3-hydroxy-octanoyl-ACP → 7-methyl-trans-oct-2-enoyl-ACP + Water  (cytosol)
   Genes: unknown gene

14. 7mtoct2eACP[c][e]:nad[c]P+ oxidoreductase (A-specific)
   7-methyl-trans-oct-2-enoyl-ACP + proton + Nicotinamide adenine dinucleotide phosphate - reduced → 7-methyl-octanoyl-ACP + Nicotinamide adenine dinucleotide phosphate  (cytosol)
   Genes: g.31657.CDS.4766

15. 7-methyl-octanoyl-ACPmalonyl-[acyl-carrier-protein] C-acyltransferase (decarboxylating)
   7-methyl-octanoyl-ACP + proton + Malonyl-[acyl-carrier protein] → 9-methyl-3-oxo-decanoyl-ACP + acyl carrier protein + carbon dioxide  (cytosol)
   Genes: (g.31657.CDS.748 or g.31657.CDS.304) and (g.31657.CDS.1402 or g.31657.CDS.180)

16. 9-methyl-3-oxo-decanoyl-ACPNADP+ oxidoreductase
   9-methyl-3-oxo-decanoyl-ACP + proton + Nicotinamide adenine dinucleotide phosphate - reduced ⇌ 9-methyl-3-hydroxy-decanoyl-ACP + Nicotinamide adenine dinucleotide phosphate  (cytosol)
   Genes: g.31657.CDS.4524 or g.31657.CDS.2451 or g.31657.CDS.2618 or g.31657.CDS.3444 or g.31657.CDS.2525 or g.31657.CDS.3877 or g.31657.CDS.1629 or g.31657.CDS.3189 or g.31657.CDS.2549

17. 9-methyl-3-hydroxy-decanoyl-ACP hydro-lyase
   9-methyl-3-hydroxy-decanoyl-ACP → 9-methyl-trans-dec-2-enoyl-ACP + Water  (cytosol)
   Genes: unknown gene

18. 9mtdec2eACP[c][e]:nad[c]P+ oxidoreductase (A-specific
   9-methyl-trans-dec-2-enoyl-ACP + proton + Nicotinamide adenine dinucleotide phosphate - reduced → 9-methyl-decanoyl-ACP + Nicotinamide adenine dinucleotide phosphate  (cytosol)
   Genes: g.31657.CDS.4766

19. 9-methyl-decanoyl-ACPmalonyl-[acyl-carrier-protein] C-acyltransferase (decarboxylating)
   9-methyl-decanoyl-ACP + proton + Malonyl-[acyl-carrier protein] → 11-methyl-3-oxo-dodecanoyl-ACP + acyl carrier protein + carbon dioxide  (cytosol)
   Genes: (g.31657.CDS.180 or g.31657.CDS.1402) and (g.31657.CDS.304 or g.31657.CDS.748)

20. 11-methyl-3-oxo-dodecanoyl-ACPNADP+ oxidoreductase
   11-methyl-3-oxo-dodecanoyl-ACP + proton + Nicotinamide adenine dinucleotide phosphate - reduced ⇌ 11-methyl-3-hydroxy-dodecanoyl-ACP + Nicotinamide adenine dinucleotide phosphate  (cytosol)
   Genes: g.31657.CDS.4524 or g.31657.CDS.2451 or g.31657.CDS.2618 or g.31657.CDS.3444 or g.31657.CDS.2525 or g.31657.CDS.3877 or g.31657.CDS.1629 or g.31657.CDS.3189 or g.31657.CDS.2549

21. 11-methyl-3-hydroxy-dodecanoyl-ACP hydro-lyase
   11-methyl-3-hydroxy-dodecanoyl-ACP → 11-methyl-trans-dodec-2-enoyl-ACP + Water  (cytosol)
   Genes: unknown gene

22. 11mtddec2eACP[c][e]:nad[c]P+ oxidoreductase (A-specific)
   11-methyl-trans-dodec-2-enoyl-ACP + proton + Nicotinamide adenine dinucleotide phosphate - reduced → 11-methyl-dodecanoyl-ACP + Nicotinamide adenine dinucleotide phosphate  (cytosol)
   Genes: g.31657.CDS.4766

23. 11-methyl-dodecanoyl-ACPmalonyl-[acyl-carrier-protein] C-acyltransferase (decarboxylating)
   11-methyl-dodecanoyl-ACP + proton + Malonyl-[acyl-carrier protein] → 13-methyl-3-oxo-tetra-decanoyl-ACP + acyl carrier protein + carbon dioxide  (cytosol)
   Genes: (g.31657.CDS.1402 or g.31657.CDS.180) and (g.31657.CDS.748 or g.31657.CDS.304)

24. 13-methyl-3-oxo-tetra-decanoyl-ACPNADP+ oxidoreductase
   13-methyl-3-oxo-tetra-decanoyl-ACP + proton + Nicotinamide adenine dinucleotide phosphate - reduced ⇌ 13-methyl-3-hydroxy-tetra-decanoyl-ACP + Nicotinamide adenine dinucleotide phosphate  (cytosol)
   Genes: g.31657.CDS.1629 or g.31657.CDS.2525 or g.31657.CDS.3877 or g.31657.CDS.2549 or g.31657.CDS.3189 or g.31657.CDS.3444 or g.31657.CDS.2618 or g.31657.CDS.4524 or g.31657.CDS.2451

25. 13-methyl-3-hydroxy-tetra-decanoyl-ACP hydro-lyase
   13-methyl-3-hydroxy-tetra-decanoyl-ACP → 13-methyl-trans-tetra-dec-2-enoyl-ACP + Water  (cytosol)
   Genes: unknown gene

26. 13mtmrs2eACP[c][e]:nad[c]P+ oxidoreductase (A-specific)
   13-methyl-trans-tetra-dec-2-enoyl-ACP + proton + Nicotinamide adenine dinucleotide phosphate - reduced → 13-methyl-tetra-decanoyl-ACP + Nicotinamide adenine dinucleotide phosphate  (cytosol)
   Genes: g.31657.CDS.4766

27. 13-methyl-tetra-decanoyl-ACPmalonyl-[acyl-carrier-protein] C-acyltransferase (decarboxylating)
   13-methyl-tetra-decanoyl-ACP + proton + Malonyl-[acyl-carrier protein] → 15-methyl-3-oxo-hexa-decanoyl-ACP + acyl carrier protein + carbon dioxide  (cytosol)
   Genes: (g.31657.CDS.748 or g.31657.CDS.304) and (g.31657.CDS.1402 or g.31657.CDS.180)

28. 15-methyl-3-oxo-hexa-decanoyl-ACPNADP+ oxidoreductase
   15-methyl-3-oxo-hexa-decanoyl-ACP + proton + Nicotinamide adenine dinucleotide phosphate - reduced ⇌ 15-methyl-3-hydroxy-hexa-decanoyl-ACP + Nicotinamide adenine dinucleotide phosphate  (cytosol)
   Genes: g.31657.CDS.2618 or g.31657.CDS.2451 or g.31657.CDS.4524 or g.31657.CDS.3189 or g.31657.CDS.2549 or g.31657.CDS.2525 or g.31657.CDS.3877 or g.31657.CDS.1629 or g.31657.CDS.3444

29. 15-methyl-3-hydroxy-hexa-decanoyl-ACP hydro-lyase
   15-methyl-3-hydroxy-hexa-decanoyl-ACP → 15-methyl-trans-hexa-dec-2-enoyl-ACP + Water  (cytosol)
   Genes: unknown gene

30. 15mtpalm2eACP[c][e]:nad[c]P+ oxidoreductase (A-specific)
   15-methyl-trans-hexa-dec-2-enoyl-ACP + proton + Nicotinamide adenine dinucleotide phosphate - reduced → 15-methyl-hexa-decanoyl-ACP + Nicotinamide adenine dinucleotide phosphate  (cytosol)
   Genes: g.31657.CDS.4766

31. 15-methyl-trans-hexa-dec-2-enoyl-ACPNAD+ oxidoreductase (A-specific)
   15-methyl-trans-hexa-dec-2-enoyl-ACP + proton + Nicotinamide adenine dinucleotide - reduced → 15-methyl-hexa-decanoyl-ACP + Nicotinamide adenine dinucleotide  (cytosol)
   Genes: g.31657.CDS.995

32. 13-methyl-trans-tetra-dec-2-enoyl-ACPNAD+ oxidoreductase (A-specific)
   13-methyl-trans-tetra-dec-2-enoyl-ACP + proton + Nicotinamide adenine dinucleotide - reduced → 13-methyl-tetra-decanoyl-ACP + Nicotinamide adenine dinucleotide  (cytosol)
   Genes: g.31657.CDS.995

33. 11-methyl-trans-dodec-2-enoyl-ACPNAD+ oxidoreductase (A-specific)
   11-methyl-trans-dodec-2-enoyl-ACP + proton + Nicotinamide adenine dinucleotide - reduced → 11-methyl-dodecanoyl-ACP + Nicotinamide adenine dinucleotide  (cytosol)
   Genes: g.31657.CDS.995

34. 9-methyl-trans-dec-2-enoyl-ACPNAD+ oxidoreductase (A-specific)
   9-methyl-trans-dec-2-enoyl-ACP + proton + Nicotinamide adenine dinucleotide - reduced → 9-methyl-decanoyl-ACP + Nicotinamide adenine dinucleotide  (cytosol)
   Genes: g.31657.CDS.995

35. 7-methyl-trans-oct-2-enoyl-ACPNAD+ oxidoreductase (A-specific)
   7-methyl-trans-oct-2-enoyl-ACP + proton + Nicotinamide adenine dinucleotide - reduced → 7-methyl-octanoyl-ACP + Nicotinamide adenine dinucleotide  (cytosol)
   Genes: g.31657.CDS.995

36. 5-methyl-trans-hex-2-enoyl-ACPNAD+ oxidoreductase (A-specific)
   5-methyl-trans-hex-2-enoyl-ACP + proton + Nicotinamide adenine dinucleotide - reduced → 5-methyl-hexanoyl-ACP + Nicotinamide adenine dinucleotide  (cytosol)
   Genes: g.31657.CDS.995

37. 4-methyl-3-oxo-hexanoyl-ACPmalonyl-[acyl-carrier-protein] C-acyltransferase (decarboxylating)
   2-methylbutanoyl-ACP,2-methylbutyryl-ACP + proton + Malonyl-[acyl-carrier protein] → 4-methyl-3-oxo-hexanoyl-ACP + acyl carrier protein + carbon dioxide  (cytosol)
   Genes: (g.31657.CDS.304 or g.31657.CDS.748) and (g.31657.CDS.1402 or g.31657.CDS.180)

38. 4-methyl-3-oxo-hexanoyl-ACPNADP+ oxidoreductase
   4-methyl-3-oxo-hexanoyl-ACP + proton + Nicotinamide adenine dinucleotide phosphate - reduced ⇌ 4-methyl-3-hydroxy-hexanoyl-ACP + Nicotinamide adenine dinucleotide phosphate  (cytosol)
   Genes: g.31657.CDS.2451 or g.31657.CDS.4524 or g.31657.CDS.2618 or g.31657.CDS.3444 or g.31657.CDS.2549 or g.31657.CDS.3189 or g.31657.CDS.1629 or g.31657.CDS.3877 or g.31657.CDS.2525

39. 4-methyl-3-hydroxy-hexanoyl-ACP hydro-lyase
   4-methyl-3-hydroxy-hexanoyl-ACP → 4-methyl-trans-hex-2-enoyl-ACP + Water  (cytosol)
   Genes: unknown gene

40. 4mthex2eACP[c][e]:nad[c]P+ oxidoreductase (A-specific)
   4-methyl-trans-hex-2-enoyl-ACP + proton + Nicotinamide adenine dinucleotide phosphate - reduced → 4-methyl-hexanoyl-ACP + Nicotinamide adenine dinucleotide phosphate  (cytosol)
   Genes: g.31657.CDS.4766

41. 4-methyl-hexanoyl-ACPmalonyl-[acyl-carrier-protein] C-acyltransferase (decarboxylating)
   4-methyl-hexanoyl-ACP + proton + Malonyl-[acyl-carrier protein] → 6-methyl-3-oxo-octanoyl-ACP + acyl carrier protein + carbon dioxide  (cytosol)
   Genes: (g.31657.CDS.1402 or g.31657.CDS.180) and (g.31657.CDS.304 or g.31657.CDS.748)

42. 6-methyl-3-oxo-octanoyl-ACPNADP+ oxidoreductase
   6-methyl-3-oxo-octanoyl-ACP + proton + Nicotinamide adenine dinucleotide phosphate - reduced ⇌ 6-methyl-3-hydroxy-octanoyl-ACP + Nicotinamide adenine dinucleotide phosphate  (cytosol)
   Genes: g.31657.CDS.4524 or g.31657.CDS.2451 or g.31657.CDS.2618 or g.31657.CDS.3444 or g.31657.CDS.2525 or g.31657.CDS.3877 or g.31657.CDS.1629 or g.31657.CDS.3189 or g.31657.CDS.2549

43. 6-methyl-3-hydroxy-octanoyl-ACP hydro-lyase
   6-methyl-3-hydroxy-octanoyl-ACP → 6-methyl-trans-oct-2-enoyl-ACP + Water  (cytosol)
   Genes: unknown gene

44. 6mtoct2eACP[c][e]:nad[c]P+ oxidoreductase (A-specific)
   6-methyl-trans-oct-2-enoyl-ACP + proton + Nicotinamide adenine dinucleotide phosphate - reduced → 6-methyl-octanoyl-ACP + Nicotinamide adenine dinucleotide phosphate  (cytosol)
   Genes: g.31657.CDS.4766

45. 6-methyl-octanoyl-ACPmalonyl-[acyl-carrier-protein] C-acyltransferase (decarboxylating)
   6-methyl-octanoyl-ACP + proton + Malonyl-[acyl-carrier protein] → 8-methyl-3-oxo-decanoyl-ACP + acyl carrier protein + carbon dioxide  (cytosol)
   Genes: (g.31657.CDS.304 or g.31657.CDS.748) and (g.31657.CDS.1402 or g.31657.CDS.180)

46. 8-methyl-3-oxo-decanoyl-ACPNADP+ oxidoreductase
   8-methyl-3-oxo-decanoyl-ACP + proton + Nicotinamide adenine dinucleotide phosphate - reduced ⇌ 8-methyl-3-hydroxy-decanoyl-ACP + Nicotinamide adenine dinucleotide phosphate  (cytosol)
   Genes: g.31657.CDS.3444 or g.31657.CDS.2525 or g.31657.CDS.3877 or g.31657.CDS.1629 or g.31657.CDS.3189 or g.31657.CDS.2549 or g.31657.CDS.4524 or g.31657.CDS.2451 or g.31657.CDS.2618

47. 8-methyl-3-hydroxy-decanoyl-ACP hydro-lyase
   8-methyl-3-hydroxy-decanoyl-ACP → 8-methyl-trans-dec-2-enoyl-ACP + Water  (cytosol)
   Genes: unknown gene

48. 8mtdec2eACP[c][e]:nad[c]P+ oxidoreductase (A-specific)
   8-methyl-trans-dec-2-enoyl-ACP + proton + Nicotinamide adenine dinucleotide phosphate - reduced → 8-methyl-decanoyl-ACP + Nicotinamide adenine dinucleotide phosphate  (cytosol)
   Genes: g.31657.CDS.4766

49. 8-methyl-decanoyl-ACPmalonyl-[acyl-carrier-protein] C-acyltransferase (decarboxylating)
   8-methyl-decanoyl-ACP + proton + Malonyl-[acyl-carrier protein] → 10-methyl-3-oxo-dodecanoyl-ACP + acyl carrier protein + carbon dioxide  (cytosol)
   Genes: (g.31657.CDS.304 or g.31657.CDS.748) and (g.31657.CDS.1402 or g.31657.CDS.180)

50. 10-methyl-3-oxo-dodecanoyl-ACPNADP+ oxidoreductase
   10-methyl-3-oxo-dodecanoyl-ACP + proton + Nicotinamide adenine dinucleotide phosphate - reduced ⇌ 10-methyl-3-hydroxy-dodecanoyl-ACP + Nicotinamide adenine dinucleotide phosphate  (cytosol)
   Genes: g.31657.CDS.1629 or g.31657.CDS.2525 or g.31657.CDS.3877 or g.31657.CDS.2549 or g.31657.CDS.3189 or g.31657.CDS.3444 or g.31657.CDS.2618 or g.31657.CDS.4524 or g.31657.CDS.2451

51. 10-methyl-3-hydroxy-dodecanoyl-ACP hydro-lyase
   10-methyl-3-hydroxy-dodecanoyl-ACP → 10-methyl-trans-dodec-2-enoyl-ACP + Water  (cytosol)
   Genes: unknown gene

52. 10mtddec2eACP[c][e]:nad[c]P+ oxidoreductase (A-specific)
   10-methyl-trans-dodec-2-enoyl-ACP + proton + Nicotinamide adenine dinucleotide phosphate - reduced → 10-methyl-dodecanoyl-ACP + Nicotinamide adenine dinucleotide phosphate  (cytosol)
   Genes: g.31657.CDS.4766

53. 10-methyl-dodecanoyl-ACPmalonyl-[acyl-carrier-protein] C-acyltransferase (decarboxylating)
   10-methyl-dodecanoyl-ACP + proton + Malonyl-[acyl-carrier protein] → 12-methyl-3-oxo-tetra-decanoyl-ACP + acyl carrier protein + carbon dioxide  (cytosol)
   Genes: (g.31657.CDS.180 or g.31657.CDS.1402) and (g.31657.CDS.304 or g.31657.CDS.748)

54. 12-methyl-3-oxo-tetra-decanoyl-ACPNADP+ oxidoreductase
   12-methyl-3-oxo-tetra-decanoyl-ACP + proton + Nicotinamide adenine dinucleotide phosphate - reduced ⇌ 12-methyl-3-hydroxy-tetra-decanoyl-ACP + Nicotinamide adenine dinucleotide phosphate  (cytosol)
   Genes: g.31657.CDS.2451 or g.31657.CDS.4524 or g.31657.CDS.2618 or g.31657.CDS.3444 or g.31657.CDS.2549 or g.31657.CDS.3189 or g.31657.CDS.1629 or g.31657.CDS.2525 or g.31657.CDS.3877

55. 12-methyl-3-hydroxy-tetra-decanoyl-ACP hydro-lyase
   12-methyl-3-hydroxy-tetra-decanoyl-ACP → 12-methyl-trans-tetra-dec-2-enoyl-ACP + Water  (cytosol)
   Genes: unknown gene

56. 12mtmrs2eACP[c][e]:nad[c]P+ oxidoreductase (A-specific)
   12-methyl-trans-tetra-dec-2-enoyl-ACP + proton + Nicotinamide adenine dinucleotide phosphate - reduced → 12-methyl-tetra-decanoyl-ACP + Nicotinamide adenine dinucleotide phosphate  (cytosol)
   Genes: g.31657.CDS.4766

57. 12-methyl-tetra-decanoyl-ACPmalonyl-[acyl-carrier-protein] C-acyltransferase (decarboxylating)
   12-methyl-tetra-decanoyl-ACP + proton + Malonyl-[acyl-carrier protein] → 14-methyl-3-oxo-hexa-decanoyl-ACP + acyl carrier protein + carbon dioxide  (cytosol)
   Genes: (g.31657.CDS.748 or g.31657.CDS.304) and (g.31657.CDS.1402 or g.31657.CDS.180)

58. 14-methyl-3-oxo-hexa-decanoyl-ACPNADP+ oxidoreductase
   14-methyl-3-oxo-hexa-decanoyl-ACP + proton + Nicotinamide adenine dinucleotide phosphate - reduced ⇌ 14-methyl-3-hydroxy-hexa-decanoyl-ACP + Nicotinamide adenine dinucleotide phosphate  (cytosol)
   Genes: g.31657.CDS.2451 or g.31657.CDS.4524 or g.31657.CDS.2618 or g.31657.CDS.3444 or g.31657.CDS.2549 or g.31657.CDS.3189 or g.31657.CDS.1629 or g.31657.CDS.3877 or g.31657.CDS.2525

59. 14-methyl-3-hydroxy-hexa-decanoyl-ACP hydro-lyase
   14-methyl-3-hydroxy-hexa-decanoyl-ACP → 14-methyl-trans-hexa-dec-2-enoyl-ACP + Water  (cytosol)
   Genes: unknown gene

60. 14mtpalm2eACP[c][e]:nad[c]P+ oxidoreductase (A-specific)
   14-methyl-trans-hexa-dec-2-enoyl-ACP + proton + Nicotinamide adenine dinucleotide phosphate - reduced → 14-methyl-hexa-decanoyl-ACP + Nicotinamide adenine dinucleotide phosphate  (cytosol)
   Genes: g.31657.CDS.4766

61. 14-methyl-trans-hexa-dec-2-enoyl-ACPNAD+ oxidoreductase (A-specific)
   14-methyl-trans-hexa-dec-2-enoyl-ACP + proton + Nicotinamide adenine dinucleotide - reduced → 14-methyl-hexa-decanoyl-ACP + Nicotinamide adenine dinucleotide  (cytosol)
   Genes: g.31657.CDS.995

62. 12-methyl-trans-tetra-dec-2-enoyl-ACPNAD+ oxidoreductase (A-specific)
   12-methyl-trans-tetra-dec-2-enoyl-ACP + proton + Nicotinamide adenine dinucleotide - reduced → 12-methyl-tetra-decanoyl-ACP + Nicotinamide adenine dinucleotide  (cytosol)
   Genes: g.31657.CDS.995

63. 10-methyl-trans-dodec-2-enoyl-ACPNAD+ oxidoreductase (A-specific)
   10-methyl-trans-dodec-2-enoyl-ACP + proton + Nicotinamide adenine dinucleotide - reduced → 10-methyl-dodecanoyl-ACP + Nicotinamide adenine dinucleotide  (cytosol)
   Genes: g.31657.CDS.995

64. 8-methyl-trans-dec-2-enoyl-ACPNAD+ oxidoreductase (A-specific)
   8-methyl-trans-dec-2-enoyl-ACP + proton + Nicotinamide adenine dinucleotide - reduced → 8-methyl-decanoyl-ACP + Nicotinamide adenine dinucleotide  (cytosol)
   Genes: g.31657.CDS.995

65. 6-methyl-trans-oct-2-enoyl-ACPNAD+ oxidoreductase (A-specific)
   6-methyl-trans-oct-2-enoyl-ACP + proton + Nicotinamide adenine dinucleotide - reduced → 6-methyl-octanoyl-ACP + Nicotinamide adenine dinucleotide  (cytosol)
   Genes: g.31657.CDS.995

66. 4-methyl-trans-hex-2-enoyl-ACPNAD+ oxidoreductase (A-specific)
   4-methyl-trans-hex-2-enoyl-ACP + proton + Nicotinamide adenine dinucleotide - reduced → 4-methyl-hexanoyl-ACP + Nicotinamide adenine dinucleotide  (cytosol)
   Genes: g.31657.CDS.995

67. enoyl-[acyl-carrier-protein] reductase (NADH) (n-C10:0), EC 2.3.1.-
   proton + Nicotinamide adenine dinucleotide - reduced + trans-Dec-2-enoyl-[acyl-carrier protein] → Decanoyl-ACP (n-C10:0ACP) + Nicotinamide adenine dinucleotide  (cytosol)
   Genes: g.31657.CDS.995

68. 3-oxoacyl-[acyl-carrier-protein] synthase (n-C12:0), EC 2.3.1.86
   Decanoyl-ACP (n-C10:0ACP) + proton + Malonyl-[acyl-carrier protein] → 3-Oxododecanoyl-[acyl-carrier protein] + acyl carrier protein + carbon dioxide  (cytosol)
   Genes: (g.31657.CDS.180 or g.31657.CDS.1402) and (g.31657.CDS.748 or g.31657.CDS.304)

69. 3-oxoacyl-[acyl-carrier-protein] reductase (n-C12:0), EC 1.1.1.100, 2.3.1.-, 2.3.1.85
   3-Oxododecanoyl-[acyl-carrier protein] + proton + Nicotinamide adenine dinucleotide phosphate - reduced ⇌ (R)-3-Hydroxydodecanoyl-[acyl-carrier protein] + Nicotinamide adenine dinucleotide phosphate  (cytosol)
   Genes: (g.31657.CDS.2618 or g.31657.CDS.4524 or g.31657.CDS.2451 or g.31657.CDS.3877 or g.31657.CDS.2525 or g.31657.CDS.1629 or g.31657.CDS.3189 or g.31657.CDS.2549 or g.31657.CDS.3444) or g.31657.CDS.1636

70. enoyl-[acyl-carrier-protein] reductase (NADPH) (n-C10:0), EC 2.3.1.86
   proton + Nicotinamide adenine dinucleotide phosphate - reduced + trans-Dec-2-enoyl-[acyl-carrier protein] → Decanoyl-ACP (n-C10:0ACP) + Nicotinamide adenine dinucleotide phosphate  (cytosol)
   Genes: g.31657.CDS.4766

71. 10mtundec2eACP[c][e]:nad[c]P+ oxidoreductase (A-specific)
   10-methyl-trans-undec-2-enoyl-ACP + proton + Nicotinamide adenine dinucleotide phosphate - reduced → 10-methyl-undecanoyl-ACP + Nicotinamide adenine dinucleotide phosphate  (cytosol)
   Genes: g.31657.CDS.4766

72. 10-methyl-undecanoyl-ACPmalonyl-[acyl-carrier-protein] C-acyltransferase (decarboxylating)
   10-methyl-undecanoyl-ACP + proton + Malonyl-[acyl-carrier protein] → 12-methyl-3-oxo-tridecanoyl-ACP + acyl carrier protein + carbon dioxide  (cytosol)
   Genes: (g.31657.CDS.748 or g.31657.CDS.304) and (g.31657.CDS.1402 or g.31657.CDS.180)

73. 12-methyl-3-oxo-tridecanoyl-ACPNADP+ oxidoreductase
   12-methyl-3-oxo-tridecanoyl-ACP + proton + Nicotinamide adenine dinucleotide phosphate - reduced ⇌ 12-methyl-3-hydroxy-tridecanoyl-ACP + Nicotinamide adenine dinucleotide phosphate  (cytosol)
   Genes: g.31657.CDS.2618 or g.31657.CDS.2451 or g.31657.CDS.4524 or g.31657.CDS.3189 or g.31657.CDS.2549 or g.31657.CDS.2525 or g.31657.CDS.3877 or g.31657.CDS.1629 or g.31657.CDS.3444

74. 10-methyl-trans-undec-2-enoyl-ACPNAD+ oxidoreductase (A-specific)
   10-methyl-trans-undec-2-enoyl-ACP + proton + Nicotinamide adenine dinucleotide - reduced → 10-methyl-undecanoyl-ACP + Nicotinamide adenine dinucleotide  (cytosol)
   Genes: g.31657.CDS.995

75. enoyl-[acyl-carrier-protein] reductase (NADH) (n-C12:0), EC 2.3.1.-
   proton + Nicotinamide adenine dinucleotide - reduced + trans-Dodec-2-enoyl-[acyl-carrier protein] → Dodecanoyl-ACP (n-C12:0ACP) + Nicotinamide adenine dinucleotide  (cytosol)
   Genes: g.31657.CDS.995

76. enoyl-[acyl-carrier-protein] reductase (NADPH) (n-C12:0), EC 2.3.1.86
   proton + Nicotinamide adenine dinucleotide phosphate - reduced + trans-Dodec-2-enoyl-[acyl-carrier protein] → Dodecanoyl-ACP (n-C12:0ACP) + Nicotinamide adenine dinucleotide phosphate  (cytosol)
   Genes: g.31657.CDS.4766

77. enoyl-[acyl-carrier-protein] reductase (NADH) (n-C12:1), EC 1.3.1.9
   proton + Nicotinamide adenine dinucleotide - reduced + trans-3-cis-5-dodecenoyl-[acyl-carrier protein] → cis-dodec-5-enoyl-[acyl-carrier protein] (n-C12:1) + Nicotinamide adenine dinucleotide  (cytosol)

78. 3-oxoacyl-[acyl-carrier-protein] synthase (n-C14:1), EC 2.3.1.41
   cis-dodec-5-enoyl-[acyl-carrier protein] (n-C12:1) + proton + Malonyl-[acyl-carrier protein] → 3-oxo-cis-myristol-7-eoyl-[acyl-carrier protein] + acyl carrier protein + carbon dioxide  (cytosol)

79. 12mttritec2eACP[c][e]:nad[c]P+ oxidoreductase (A-specific)
   12-methyl-trans-tridec-2-enoyl-ACP + proton + Nicotinamide adenine dinucleotide phosphate - reduced → 12-methyl-tridecanoyl-ACP + Nicotinamide adenine dinucleotide phosphate  (cytosol)
   Genes: g.31657.CDS.4766

80. 12-methyl-tridecanoyl-ACPmalonyl-[acyl-carrier-protein] C-acyltransferase (decarboxylating)
   12-methyl-tridecanoyl-ACP + proton + Malonyl-[acyl-carrier protein] → 14-methyl-3-oxo-pentadecanoyl-ACP + acyl carrier protein + carbon dioxide  (cytosol)
   Genes: (g.31657.CDS.748 or g.31657.CDS.304) and (g.31657.CDS.180 or g.31657.CDS.1402)

81. 14-methyl-3-oxo-pentadecanoyl-ACPNADP+ oxidoreductase
   14-methyl-3-oxo-pentadecanoyl-ACP + proton + Nicotinamide adenine dinucleotide phosphate - reduced ⇌ 14-methyl-3-hydroxy-pentadecanoyl-ACP + Nicotinamide adenine dinucleotide phosphate  (cytosol)
   Genes: g.31657.CDS.2525 or g.31657.CDS.3877 or g.31657.CDS.1629 or g.31657.CDS.3189 or g.31657.CDS.2549 or g.31657.CDS.3444 or g.31657.CDS.2618 or g.31657.CDS.4524 or g.31657.CDS.2451

82. 12-methyl-trans-tridec-2-enoyl-ACPNAD+ oxidoreductase (A-specific)
   12-methyl-trans-tridec-2-enoyl-ACP + proton + Nicotinamide adenine dinucleotide - reduced → 12-methyl-tridecanoyl-ACP + Nicotinamide adenine dinucleotide  (cytosol)
   Genes: g.31657.CDS.995

Subsystem: Fatty acid synthesis